Selenoamino acid metabolism in Staphylococcus epidermidis VCU144
Subsystem of AGORA2 Staphylococcus epidermidis VCU144, a genome-scale metabolic model of Staphylococcus epidermidis VCU144, version 2.01. It holds 4 reactions and 7 genes.

- Water + selenomethionine ⇌ 2-Oxobutanoate + Methaneselenol + Ammonium in the cytosol. Cystathionine Gamma-Lyase (EC 4.4.1.1), encoded by 904347.3.906.peg.
- Water + Se-Adenosylselenohomocysteine → Adenosine + Selenohomocysteine in the cytosol. Se-Adenosylselenohomocysteine Hydrolase (EC 3.3.1.1), encoded by EQW00_RS04715 [WP_002457081.1].
- Selenohomocysteine + L-serine → Water + Selenocystathionine in the cytosol. Selanocystathionine Beta-Synthase (EC 4.2.1.22), encoded by SEVCU144_RS06845.
- Selenophosphate + L-Seryl-tRNA(Sec) → proton + hydrogenphosphate + L-Selenocysteinyl-tRNA(Sec) in the cytosol. selenocysteine synthase (EC 2.9.1.1), encoded by SEVCU144_RS00750 or WP_002468266.1 or EQW00_RS09830 [WP_001829672.1] or WP_001829394.1.

Genes: 904347.3.906.peg, EQW00_RS04715, SEVCU144_RS00750, WP_002468266.1, EQW00_RS09830, WP_001829394.1, SEVCU144_RS06845